Glutathione metabolism - Pseudomonas putida HB3267
KEGG pathway ppuh00480
Organism: Pseudomonas putida HB3267 (Prokaryotes > Bacteria > other Gammaproteobacteria > Pseudomonas)
Projected from a reference pathway through KEGG orthologs, so not all of it need apply to this organism.
Class: Metabolism > Metabolism of other amino acids

Glutathione biosynthesis, glutamate => glutathione (module M00118, complete in this genome)
Step 1: L-Glutamate => gamma-L-Glutamyl-L-cysteine. ATP + L-Glutamate + L-Cysteine <=> ADP + Orthophosphate + gamma-L-Glutamyl-L-cysteine (R00894, EC 6.3.2.2). Catalysed by glutamate---cysteine ligase: B479_01650; glutamate---cysteine ligase / carboxylate-amine ligase: B479_13280.
Step 2: gamma-L-Glutamyl-L-cysteine => Glutathione. ATP + gamma-L-Glutamyl-L-cysteine + Glycine <=> ADP + Orthophosphate + Glutathione (R00497, EC 6.3.2.3). Catalysed by glutathione synthase: B479_24430.

Further reactions
* 5-Oxoproline => L-Glutamate. ATP + 5-Oxoproline + 2 H2O <=> ADP + Orthophosphate + L-Glutamate (R00251, EC 3.5.2.9). Catalysed by 5-oxoprolinase (ATP-hydrolysing) subunit A: B479_19560, B479_11240; 5-oxoprolinase (ATP-hydrolysing) subunit B: B479_19555; 5-oxoprolinase (ATP-hydrolysing) subunit C: B479_19550.
* NADPH + Glutathione disulfide => NADP+ + Glutathione. 2 Glutathione + NADP+ <=> Glutathione disulfide + NADPH + H+ (R00115, EC 1.8.1.7). Catalysed by glutathione reductase (NADPH): B479_16440.
* Glutathione => Glutathione disulfide. Hydrogen peroxide + 2 Glutathione <=> Glutathione disulfide + 2 H2O (R00274, EC 1.11.1.9). Catalysed by glutathione peroxidase: B479_04375, B479_06465, B479_07305.
* Glutathione => Cys-Gly + L-Glutamate. Glutathione + H2O <=> Cys-Gly + L-Glutamate (R00494, EC 3.4.19.13). Catalysed by gamma-glutamyltranspeptidase / glutathione hydrolase: B479_22575, B479_15055.
* Cys-Gly => Glycine + L-Cysteine. Cys-Gly + H2O <=> L-Cysteine + Glycine (R00899, EC 3.4.11.1, 3.4.11.2). Catalysed by leucyl aminopeptidase: B479_05195; aminopeptidase N: pepN (B479_07760).
* Glutathione + L-Amino acid => (5-L-Glutamyl)-L-amino acid + Cys-Gly. Glutathione + L-Amino acid <=> Cys-Gly + (5-L-Glutamyl)-L-amino acid (R01262, EC 2.3.2.2). Catalysed by gamma-glutamyltranspeptidase / glutathione hydrolase: B479_22575, B479_15055.
* RX + Glutathione => R-S-Glutathione. RX + Glutathione <=> Halide + R-S-Glutathione (R03522, EC 2.5.1.18). Catalysed by glutathione S-transferase: B479_01295, B479_07065, B479_15960, B479_10795, B479_20525, B479_21860, B479_07375, B479_07785.
* R-S-Glutathione => R-S-Cysteinylglycine + L-Glutamate. R-S-Glutathione + H2O <=> R-S-Cysteinylglycine + L-Glutamate (R03916, EC 2.3.2.2). Catalysed by gamma-glutamyltranspeptidase / glutathione hydrolase: B479_22575, B479_15055.
* R-S-Cysteinylglycine => S-Substituted L-cysteine + Glycine. R-S-Cysteinylglycine + H2O <=> S-Substituted L-cysteine + Glycine (R04951, EC 3.4.11.1, 3.4.11.2). Catalysed by leucyl aminopeptidase: B479_05195; aminopeptidase N: pepN.
* Glutathione <=> Cys-Gly + 5-Oxoproline (R11861, EC 4.3.2.7). Catalysed by glutathione-specific gamma-glutamylcyclotransferase: B479_25600.
* Glutathione => Glutathione disulfide. 2 Glutathione + ROOH <=> Glutathione disulfide + H2O + ROH (R12578, EC 1.11.1.27). Catalysed by glutaredoxin/glutathione-dependent peroxiredoxin: B479_12835.
* NADP+ => NADPH. Isocitrate + NADP+ <=> 2-Oxoglutarate + CO2 + NADPH + H+ (R00267, EC 1.1.1.42). Catalysed by isocitrate dehydrogenase: B479_17020, B479_17025.
* NADP+ => NADPH. 6-Phospho-D-gluconate + NADP+ <=> D-Ribulose 5-phosphate + CO2 + NADPH + H+ (R01528, EC 1.1.1.44). Catalysed by 6-phosphogluconate dehydrogenase: B479_17165.
* NADP+ => NADPH. 6-Phospho-D-gluconate + NADP+ <=> 6-Phospho-2-dehydro-D-gluconate + NADPH + H+ (R02034, EC 1.1.1.43). Catalysed by phosphogluconate 2-dehydrogenase: B479_14190.
* NADP+ => NADPH. beta-D-Glucose 6-phosphate + NADP+ <=> D-Glucono-1,5-lactone 6-phosphate + NADPH + H+ (R02736, EC 1.1.1.363, 1.1.1.49). Catalysed by glucose-6-phosphate 1-dehydrogenase: B479_05390, B479_26485, B479_17160.
* L-Ornithine => Putrescine. L-Ornithine <=> Putrescine + CO2 (R00670, EC 4.1.1.17). Catalysed by ornithine decarboxylase: B479_04820.

Modules complete in this genome
* Glutathione biosynthesis, glutamate => glutathione (M00118)
